One subsystem of Lactobacillus plantarum strain Nizo2262 (Tjmoutinho/Lactobacillus), a genome-scale metabolic model of Lactiplantibacillus plantarum: 3 reactions and 1 gene.
The model file names no subsystems; reactions are grouped by the subsystem or pathway that their identifiers have in BiGG, VMH, KEGG or MetaCyc, so a group may be only a fragment of its pathway.

1. rxn07875, EC 1.2.1.-, 1.2.1.86
   H2O + NAD + Geranial <-> NADH + 2 H+ + Geranic acid  (cytosol)
   Genes: 1590_._236_._peg_._1743

2. rxn07876, EC 1.2.1.-
   H2O + NAD + (R)-(+)-Citronellal <-> NADH + 2 H+ + Citronellate  (cytosol)
   Genes: 1590_._236_._peg_._1743

3. rxn07885, EC 1.2.1.-
   H2O + NAD + (S)-(-)-Citronellal <-> NADH + 2 H+ + Citronellate  (cytosol)
   Genes: 1590_._236_._peg_._1743

Subsystem: Geraniol degradation